Reactions with no subsystem in Bordetella parapertussis (strain 12822 / ATCC BAA-587 / NCTC 13253) (part 4 of 5)
Subsystem of Path2Models BMID000000141341, a genome-scale metabolic model of Bordetella parapertussis (strain 12822 / ATCC BAA-587 / NCTC 13253). It holds 608 reactions and 504 genes.

358. MNXR20006_i, EC 4.2.1.59
   H2O + a crotonyl-[acp] <-> a (R)-3-hydroxybutanoyl-[acp]  (intracellular)

359. MNXR64091_i, EC 1.1.1.100
   H(+) + a cis,cis-delta19,31-3-oxo-C50:2-[acp] + NADPH <-> a cis,cis-delta19,31-3-hydroxyC50:2-[acp] + NADP(+)  (intracellular)
   Genes: MetaCyc_BPP3213_MONOMER or MetaCyc_BPP3305_MONOMER or MetaCyc_BPP2016_MONOMER or MetaCyc_BPP2625_MONOMER

360. MNXR24130_i, EC 1.1.1.100
   H(+) + a 3-oxo-cis-Δ5-dodecenoyl-[acp] + NADPH <-> a 3R-hydroxy cis Δ5-dodecenoyl-[acp] + NADP(+)  (intracellular)
   Genes: MetaCyc_BPP3305_MONOMER

361. MNXR24131_i, EC 4.2.1.59
   a trans-Δ3-cis-Δ5-dodecenoyl-[acp] + H2O <-> a 3R-hydroxy cis Δ5-dodecenoyl-[acp]  (intracellular)
   Genes: MetaCyc_BPP1538_MONOMER

362. MNXR23871_i, EC 1.1.1.100
   H(+) + NADPH + a 3-oxo-decanoyl-[acp] <-> NADP(+) + an (R)-3-hydroxydecanoyl-[acp]  (intracellular)
   Genes: MetaCyc_BPP3213_MONOMER or MetaCyc_BPP3305_MONOMER or MetaCyc_BPP2016_MONOMER or MetaCyc_BPP2625_MONOMER

363. MNXR20342_i, EC 4.2.1.59
   H2O + a trans-Δ2-decenoyl-[acp] <-> an (R)-3-hydroxydecanoyl-[acp]  (intracellular)

364. FABAUNSATDEHYDR-RXN
   an (R)-3-hydroxydecanoyl-[acp] <-> a trans-Δ2-decenoyl-[acp] + H2O  (intracellular)

365. MNXR20037_i, EC 5.3.3.14
   a cis-Δ3-decenoyl-[acp] <-> a trans-Δ2-decenoyl-[acp]  (intracellular)

366. MNXR23951_i, EC 1.3.1.9
   H(+) + NADH(2-) + a trans-Δ2-decenoyl-[acp] <-> a decanoyl-[acp] + NAD(+)  (intracellular)
   Genes: MetaCyc_BPP1167_MONOMER or MetaCyc_BPP3838_MONOMER

367. MNXR63795_i, EC 2.3.1.41
   H(+) + a decanoyl-[acp] + malonyl-CoA <-> CoA + CO(2) + a 3-oxo-dodecanoyl-[acp]  (intracellular)
   Genes: MetaCyc_BPP3303_MONOMER

368. MNXR37883_i, EC 2.3.1.41
   CO(2) + a 3-oxo-dodecanoyl-[acp] + holo-[acyl-carrier protein] <-> a decanoyl-[acp] + a malonyl-[acp]  (intracellular)
   Genes: MetaCyc_BPP3303_MONOMER

369. MNXR64038_i, EC 2.3.1.41
   a cis-docos-3-enoyl-[acp] + a malonyl-[acp] <-> a cis-delta5-3-oxo-C24:1-[acp] + CO(2) + holo-[acyl-carrier protein]  (intracellular)
   Genes: MetaCyc_BPP3303_MONOMER

370. MNXR37885_i, EC 2.3.1.41
   CO(2) + a 3-oxo-palmitoyl-[acp] + holo-[acyl-carrier protein] <-> a myristoyl-[acp] + a malonyl-[acp]  (intracellular)
   Genes: MetaCyc_BPP3303_MONOMER

371. MNXR63797_i, EC 2.3.1.41
   H(+) + a myristoyl-[acp] + malonyl-CoA <-> CoA + CO(2) + a 3-oxo-palmitoyl-[acp]  (intracellular)
   Genes: MetaCyc_BPP3303_MONOMER

372. MNXR63796_i, EC 2.3.1.41
   H(+) + a dodecanoyl-[acp] + malonyl-CoA <-> CoA + CO(2) + a 3-oxo-myristoyl-[acp]  (intracellular)
   Genes: MetaCyc_BPP3303_MONOMER

373. MNXR63788_i, EC 2.3.1.41
   H(+) + a palmitoyl-[acp] + malonyl-CoA <-> a 3-oxo-stearoyl-[acp] + CoA + CO(2)  (intracellular)
   Genes: MetaCyc_BPP3303_MONOMER

374. MNXR20389_i, EC 1.4.4.2
   glycine + a [glycine-cleavage complex H protein] N6-lipoyl-L-lysine <-> a [glycine-cleavage complex H protein] N6-aminomethyldihydrolipoyl-L-lysine + CO(2)  (intracellular)
   Genes: MetaCyc_BPP0771_MONOMER

375. MNXR20390_i, EC 2.1.2.10
   a [glycine-cleavage complex H protein] N6-aminomethyldihydrolipoyl-L-lysine + (6S)-5,6,7,8-tetrahydrofolate <-> a [glycine-cleavage complex H protein] N6-dihydrolipoyl-L-lysine + NH4(+) + (6R)-5,10-methylenetetrahydrofolate  (intracellular)
   Genes: MetaCyc_BPP0769_MONOMER

376. MNXR23378_i, EC 1.8.1.4
   H(+) + NADH(2-) + a [glycine-cleavage complex H protein] N6-lipoyl-L-lysine <-> a [glycine-cleavage complex H protein] N6-dihydrolipoyl-L-lysine + NAD(+)  (intracellular)
   Genes: MetaCyc_BPP3215_MONOMER or MetaCyc_BPP1464_MONOMER

377. acyl-[acyl-carrier-protein]:NAD+ oxidoreductase, EC 1.3.1.9
   H(+) + NADH(2-) + a trans-2-enoyl-[acyl-carrier protein] <-> NAD(+) + acyl-[acyl-carrier protein]  (intracellular)
   Genes: MetaCyc_BPP1167_MONOMER or MetaCyc_BPP3838_MONOMER
   KEGG R01403

378. MNXR61508_i, EC 2.3.1.41
   CO(2) + a 3-oxoacyl-[acp] + holo-[acyl-carrier protein] <-> a malonyl-[acp] + acyl-[acyl-carrier protein]  (intracellular)
   Genes: MetaCyc_BPP3303_MONOMER

379. MNXR64045_i, EC 2.3.1.41
   a cis-delta5-C24:1-[acp] + a malonyl-[acp] <-> a cis-delta7-3-oxo-C26:1-[acp] + CO(2) + holo-[acyl-carrier protein]  (intracellular)
   Genes: MetaCyc_BPP3303_MONOMER

380. MNXR64047_i, EC 2.3.1.41
   a cis-delta13-C32:1-[acp] + a malonyl-[acp] <-> a cis-delta15-3-oxo-C34:1-[acp] + CO(2) + holo-[acyl-carrier protein]  (intracellular)
   Genes: MetaCyc_BPP3303_MONOMER

381. MNXR62017_i, EC 2.3.1.39
   H(+) + holo-[acyl-carrier protein] + malonyl-CoA <-> CoA + a malonyl-[acp]  (intracellular)
   Genes: MetaCyc_BPP3306_MONOMER

382. MNXR20525_i, EC 2.3.1.-
   acetyl-[acyl-carrier protein] + CO(2) <-> a malonyl-[acp]  (intracellular)
   Genes: MetaCyc_BPP3303_MONOMER

383. MNXR37881_i, EC 2.3.1.41
   CO(2) + a 3-oxo-octanoyl-[acp] + holo-[acyl-carrier protein] <-> a malonyl-[acp] + a hexanoyl-[acp]  (intracellular)
   Genes: MetaCyc_BPP3303_MONOMER

384. MNXR24531_i, EC 2.3.1.41
   CoA + CO(2) + a 3-oxo-behenoyl-[acp] <-> icosanoyl-CoA(4-) + a malonyl-[acp]  (intracellular)
   Genes: MetaCyc_BPP3307_MONOMER or MetaCyc_BPP3303_MONOMER

385. MNXR37790_i
   a 3-oxo-petroslinoyl-[acp] + CO(2) + holo-[acyl-carrier protein] <-> a Δ4-hexadecenoyl-[acp] + a malonyl-[acp]  (intracellular)

386. MNXR36778_i, EC 2.3.1.179
   a 3-oxo-cis-vaccenoyl-[acp] + CO(2) + holo-[acyl-carrier protein] <-> a palmitoleoyl-[acp] + a malonyl-[acp]  (intracellular)

387. MNXR37224_i, EC 2.3.1.-
   (KDO)2-(palmitoleoyl)-lipid IVA + holo-[acyl-carrier protein] <-> a palmitoleoyl-[acp] + (KDO)2-lipid IVA  (intracellular)
   Genes: MetaCyc_BPP0190_MONOMER

388. MNXR37882_i, EC 2.3.1.41
   CO(2) + a 3-oxo-decanoyl-[acp] + holo-[acyl-carrier protein] <-> an octanoyl-[acp] + a malonyl-[acp]  (intracellular)
   Genes: MetaCyc_BPP3303_MONOMER

389. MNXR63794_i, EC 2.3.1.41
   H(+) + an octanoyl-[acp] + malonyl-CoA <-> CoA + CO(2) + a 3-oxo-decanoyl-[acp]  (intracellular)
   Genes: MetaCyc_BPP3303_MONOMER

390. MNXR64084_i, EC 2.3.1.41
   a cis-delta15-C34:1-[acp] + a malonyl-[acp] <-> a cis-delta17-3-oxo-C36:1-[acp] + CO(2) + holo-[acyl-carrier protein]  (intracellular)
   Genes: MetaCyc_BPP3303_MONOMER

391. MNXR37201_i, EC 2.3.1.-
   holo-[acyl-carrier protein] + Kdo2-lipid A(6-) <-> (KDO)2-(lauroyl)-lipid IVA + a myristoyl-[acp]  (intracellular)
   Genes: MetaCyc_BPP0190_MONOMER

392. MNXR37202_i, EC 2.3.1.-
   (KDO)2-(palmitoleoyl-myristoyl)-lipid A + holo-[acyl-carrier protein] <-> a myristoyl-[acp] + (KDO)2-(palmitoleoyl)-lipid IVA  (intracellular)
   Genes: MetaCyc_BPP0190_MONOMER

393. MNXR23953_i, EC 1.3.1.9
   H(+) + NADH(2-) + a trans tetradec-2-enoyl-[acp] <-> a myristoyl-[acp] + NAD(+)  (intracellular)
   Genes: MetaCyc_BPP1167_MONOMER or MetaCyc_BPP3838_MONOMER

394. MNXR23949_i, EC 1.3.1.9
   H(+) + NADH(2-) + a trans hex-2-enoyl-[acp] <-> a hexanoyl-[acp] + NAD(+)  (intracellular)
   Genes: MetaCyc_BPP1167_MONOMER or MetaCyc_BPP3838_MONOMER

395. MNXR63793_i, EC 2.3.1.41
   H(+) + a hexanoyl-[acp] + malonyl-CoA <-> CoA + CO(2) + a 3-oxo-octanoyl-[acp]  (intracellular)
   Genes: MetaCyc_BPP3303_MONOMER

396. MNXR37931_i
   a cis-Δ3-decenoyl-[acp] + a malonyl-[acp] <-> a 3-oxo-cis-Δ5-dodecenoyl-[acp] + CO(2) + holo-[acyl-carrier protein]  (intracellular)
   Genes: MetaCyc_BPP3303_MONOMER

397. MNXR63775_i, EC 3.1.2.14
   H2O + a stearoyl-[acp] <-> H(+) + stearate + holo-[acyl-carrier protein]  (intracellular)

398. MNXR37887_i, EC 3.1.2.14
   H2O + a palmitoyl-[acp] <-> H(+) + palmitate + holo-[acyl-carrier protein]  (intracellular)

399. MNXR64009_i, EC 2.3.1.41
   a cis-delta17-C36:1-[acp] + a malonyl-[acp] <-> a cis-delta19-3-oxo-C38:1-[acp] + CO(2) + holo-[acyl-carrier protein]  (intracellular)
   Genes: MetaCyc_BPP3303_MONOMER

400. MNXR64012_i, EC 1.1.1.100
   H(+) + a cis-delta19-3-oxo-C38:1-[acp] + NADPH <-> a cis-delta19-3-hydroxyC38:1-[acp] + NADP(+)  (intracellular)
   Genes: MetaCyc_BPP3213_MONOMER or MetaCyc_BPP3305_MONOMER or MetaCyc_BPP2016_MONOMER or MetaCyc_BPP2625_MONOMER

401. MNXR64011_i, EC 1.1.1.100
   H(+) + a cis,cis-delta13,31-3-oxo-C50:2-[acp] + NADPH <-> a cis,cis-delta13,31-3-hydroxy C50:2-[acp] + NADP(+)  (intracellular)
   Genes: MetaCyc_BPP3213_MONOMER or MetaCyc_BPP3305_MONOMER or MetaCyc_BPP2016_MONOMER or MetaCyc_BPP2625_MONOMER

402. MNXR64017_i, EC 1.1.1.100
   H(+) + a cis,cis-delta15,33-3-oxo-C52:2-[acp] + NADPH <-> a cis,cis-delta15,33-3-hydroxy C52:2-[acp] + NADP(+)  (intracellular)
   Genes: MetaCyc_BPP3213_MONOMER or MetaCyc_BPP3305_MONOMER or MetaCyc_BPP2016_MONOMER or MetaCyc_BPP2625_MONOMER

403. Ferredoxin:NADP+ oxidoreductase, EC 1.18.1.2
   H(+) + 2 reduced ferredoxin + NADP(+) <-> 2 oxidized ferredoxin + NADPH  (intracellular)
   Genes: MetaCyc_BPP2979_MONOMER
   KEGG R01195

404. hydrogen:ferredoxin oxidoreductase, EC 1.12.7.2, 1.12.99.-
   2 H(+) + reduced ferredoxin <-> oxidized ferredoxin + H2  (intracellular)
   KEGG R00019

405. METLENETHFRED-FERRE-RXN
   (6R)-5,10-methylenetetrahydrofolate + reduced ferredoxin <-> 5-methyltetrahydrofolate(2-) + oxidized ferredoxin  (intracellular)
   Genes: MetaCyc_BPP0197_MONOMER

406. MNXR24132_i, EC 1.3.1.10
   H(+) + a trans-Δ3-cis-Δ5-dodecenoyl-[acp] + NADPH <-> a cis-Δ5-dodecenoyl-[acp] + NADP(+)  (intracellular)
   Genes: MetaCyc_BPP3838_MONOMER

407. acyl-ACP:sn-glycerol-3-phosphate 1-O-acyltransferase, EC 2.3.1.15
   sn-glycerol 3-phosphate(2-) + acyl-[acyl-carrier protein] <-> 1-acyl-sn-glycerol 3-phosphate + holo-[acyl-carrier protein]  (intracellular)
   KEGG R09380

408. MNXR37316_i, EC 2.3.1.41
   a 3-oxo-cis-Δ9-hexadecenoyl-[acp] + CO(2) + holo-[acyl-carrier protein] <-> a cis-Δ7-tetradecenoyl-[acp] + a malonyl-[acp]  (intracellular)

409. MNXR64018_i, EC 2.3.1.41
   a cis-delta19-C38:1-[acp] + a malonyl-[acp] <-> a cis-delta21-3-oxo-C40:1-[acp] + CO(2) + holo-[acyl-carrier protein]  (intracellular)
   Genes: MetaCyc_BPP3303_MONOMER

410. MNXR23934_i, EC 1.3.1.9
   H(+) + NADH(2-) + a trans-octadec-2-enoyl-[acp] <-> a stearoyl-[acp] + NAD(+)  (intracellular)
   Genes: MetaCyc_BPP1167_MONOMER or MetaCyc_BPP3838_MONOMER

411. MNXR61473_i, EC 1.8.1.4
   H(+) + NADH(2-) + a [lipoyl-carrier protein] N6-lipoyl-L-lysine <-> a [lipoyl-carrier protein] N6-dihydrolipoyl-L-lysine + NAD(+)  (intracellular)
   Genes: MetaCyc_BPP3215_MONOMER or MetaCyc_BPP1464_MONOMER

412. MNXR23952_i, EC 1.3.1.9
   H(+) + NADH(2-) + a trans dodec-2-enoyl-[acp] <-> a dodecanoyl-[acp] + NAD(+)  (intracellular)
   Genes: MetaCyc_BPP1167_MONOMER or MetaCyc_BPP3838_MONOMER

413. MNXR23954_i, EC 1.3.1.9
   H(+) + NADH(2-) + a trans hexadecenoyl-[acp] <-> a palmitoyl-[acp] + NAD(+)  (intracellular)
   Genes: MetaCyc_BPP1167_MONOMER or MetaCyc_BPP3838_MONOMER

414. MNXR22917_i, EC 1.8.1.4
   H(+) + NADH(2-) + a [2-oxoglutarate dehydrogenase E2 protein] N6-lipoyl-L-lysine <-> a [2-oxoglutarate dehydrogenase E2 protein] N6-dihydrolipoyl-L-lysine + NAD(+)  (intracellular)
   Genes: MetaCyc_BPP3215_MONOMER or MetaCyc_BPP1464_MONOMER

415. MNXR22918_i, EC 1.8.1.4
   H(+) + NADH(2-) + an [apo BCAA dehydrogenase E2 protein] N6-lipoyl-L-lysine <-> an [apo BCAA dehydrogenase E2 protein] N6-dihydrolipoyl-L-lysine + NAD(+)  (intracellular)
   Genes: MetaCyc_BPP3215_MONOMER or MetaCyc_BPP1464_MONOMER

416. R314-RXN
   nicotinamide + H2O <-> H(+) + NH4(+) + nicotinate  (intracellular)
   Genes: MetaCyc_BPP0933_MONOMER or MetaCyc_BPP1011_MONOMER or MetaCyc_BPP3032_MONOMER or MetaCyc_BPP1419_MONOMER or MetaCyc_BPP1726_MONOMER or MetaCyc_BPP3676_MONOMER or MetaCyc_BPP2112_MONOMER or MetaCyc_BPP4102_MONOMER or MetaCyc_BPP4339_MONOMER or MetaCyc_BPP4397_MONOMER or MetaCyc_BPP0403_MONOMER or MetaCyc_BPP0632_MONOMER or MetaCyc_BPP0687_MONOMER or MetaCyc_BPP2879_MONOMER

417. 2,3-diaminopropanoate ammonia-lyase (adding water; pyruvate-forming), EC 4.3.1.15
   H(+) + 3-amino-L-alanine + H2O <-> 2 NH4(+) + pyruvate  (intracellular)
   Genes: MetaCyc_BPP2124_MONOMER
   KEGG R00195

418. L-2,4-Diaminobutanoate:pyruvate aminotransferase, EC 2.6.1.46
   pyruvate + L-2,4-diazaniumylbutyrate <-> L-alanine zwitterion + L-aspartate 4-semialdehyde  (intracellular)
   Genes: MetaCyc_BPP1889_MONOMER
   KEGG R02293

419. MNXR49832_i, EC 2.8.1.7
   L-cysteine zwitterion + a [ThiI sulfur-carrier protein]-L-cysteine <-> a [ThiI sulfur-carrier protein]-S-sulfanylcysteine + L-alanine zwitterion  (intracellular)
   Genes: MetaCyc_BPP2028_MONOMER

420. MNXR24016_i
   a ThiI sulfur-carrier protein + AMP + a thiocarboxy-adenylated-[ThiS-Protein] <-> a [ThiI sulfur-carrier protein]-S-sulfanylcysteine + a carboxy-adenylated-[ThiS sulfur-carrier protein]  (intracellular)
   Genes: MetaCyc_BPP0298_MONOMER

421. MNXR24017_i, EC 2.7.7.73
   diphosphate(3-) + a carboxy-adenylated-[ThiS sulfur-carrier protein] <-> a ThiS sulfur-carrier protein + ATP  (intracellular)
   Genes: MetaCyc_BPP0298_MONOMER

422. MNXR24802_i, EC 2.8.1.10
   2-iminoacetate + 1-deoxy-D-xylulose 5-phosphate(2-) + a thiocarboxy-adenylated-[ThiS-Protein] <-> a ThiS sulfur-carrier protein + 2 H2O + (R,Z)- 2-(2-carboxy-4-methylthiazol-5(2H)-ylidene)ethyl phosphate  (intracellular)
   Genes: MetaCyc_BPP3986_MONOMER

423. MNXR61613_i, EC 2.7.3.9
   pyruvate + 3'-phospho-L-histidine <-> a [protein]-L-histidine + phosphoenolpyruvate  (intracellular)
   Genes: MetaCyc_BPP1968_MONOMER

424. MNXR61610_i, EC 2.7.1.69
   sucrose + 3'-phospho-L-histidine <-> a [protein]-L-histidine + sugar phosphate  (intracellular)
   Genes: MetaCyc_BPP4034_MONOMER

425. MNXR62005_i, EC 2.7.1.69
   3'-phospho-L-histidine + alpha-lactose <-> lactose 6-phosphate + a [protein]-L-histidine  (intracellular)
   Genes: MetaCyc_BPP4034_MONOMER

426. MNXR61950_i, EC 2.7.1.69
   H2O + a [protein]-L-histidine + D-fructofuranose 1-phosphate(2-) <-> keto-D-fructose + 3'-phospho-L-histidine  (intracellular)
   Genes: MetaCyc_BPP4034_MONOMER

427. MNXR6776_i, EC 4.1.1.31
   oxaloacetate + phosphate <-> bicarbonate + phosphoenolpyruvate  (intracellular)
   Genes: MetaCyc_BPP0418_MONOMER

428. MNXR62080_i, EC 6.4.1.3
   H(+) + ADP + phosphate + (S)-methylmalonyl-CoA <-> ATP + bicarbonate + propanoyl-CoA  (intracellular)
   Genes: MetaCyc_BPP2176_MONOMER

429. MNXR20175_i, EC 6.3.4.14
   H(+) + a carboxylated-biotinylated [BCCP dimer] + ADP + phosphate <-> ATP + bicarbonate + a biotinylated [BCCP dimer]  (intracellular)
   Genes: MetaCyc_BPP3916_MONOMER or MetaCyc_BPP2175_MONOMER

430. MNXR22800_i
   2 a biotinylated [BCCP monomer] <-> a biotinylated [BCCP dimer]  (intracellular)

431. MNXR63875_i, EC 6.4.1.2
   a biotinylated [BCCP dimer] + malonyl-CoA <-> a carboxylated-biotinylated [BCCP dimer] + acetyl-CoA(4-)  (intracellular)
   Genes: MetaCyc_BPP3321_MONOMER or MetaCyc_BPP2285_MONOMER

432. MNXR61478_i, EC 2.3.3.5
   H2O + oxaloacetate + propanoyl-CoA <-> H(+) + CoA + (2S,3S)-2-methylcitrate(3-)  (intracellular)
   Genes: MetaCyc_BPP3234_MONOMER

433. MNXR33677_i, EC 4.2.1.79
   (Z)-but-2-ene-1,2,3-tricarboxylate + H2O <-> (2S,3S)-2-methylcitrate(3-)  (intracellular)
   Genes: MetaCyc_BPP3237_MONOMER

434. MNXR62071_i, EC 2.7.7.19
   ATP + messenger RNA <-> diphosphate(3-) + messenger RNA  (intracellular)
   Genes: MetaCyc_BPP3628_MONOMER

435. MNXR63860_i, EC 2.7.7.77
   H(+) + MoO2-molybdopterin cofactor + GTP <-> diphosphate(3-) + Mo(VI)-molybdopterin guanine dinucleotide  (intracellular)
   Genes: MetaCyc_BPP1925_MONOMER or MetaCyc_BPP1927_MONOMER

436. MNXR2010_i, EC 6.2.1.3
   diphosphate(3-) + AMP + oleoyl-CoA(4-) <-> CoA + ATP + oleate  (intracellular)
   Genes: MetaCyc_BPP3729_MONOMER or MetaCyc_BPP2338_MONOMER

437. diphosphate phosphohydrolase, EC 3.6.1.1
   H(+) + 2 phosphate <-> diphosphate(3-) + H2O  (intracellular)
   Genes: MetaCyc_BPP2646_MONOMER
   KEGG R00004

438. (4,5,5-trimethyl-2-oxocyclopent-3-enyl)acetyl-CoA synthase, EC 6.2.1.38
   diphosphate(3-) + AMP + [(1R)-2,2,3-trimethyl-5-oxocyclopent-3-enyl]acetyl-CoA <-> CoA + ATP + [(1R)-2,2,3-trimethyl-2-oxocyclopent-3-en-1-yl]acetate  (intracellular)
   KEGG R10003

439. R544-RXN.c
   H(+) + [(1R)-2,2,3-trimethyl-2-oxocyclopent-3-en-1-yl]acetate <-> 5-oxo-1,2-campholide  (intracellular)
   KEGG R10022

440. MNXR2015_i, EC 6.2.1.3
   diphosphate(3-) + AMP + linoleoyl-CoA(4-) <-> CoA + linoleate + ATP  (intracellular)
   Genes: MetaCyc_BPP3729_MONOMER or MetaCyc_BPP2338_MONOMER

441. RXN-8993
   trans,trans,cis-Geranylgeranyl diphosphate + Isopentenyl diphosphate <-> H(+) + ditrans,dicis-Pentaprenyl diphosphate + diphosphate(3-)  (intracellular)
   Genes: MetaCyc_BPP1531_MONOMER

442. RXN-8994
   ditrans,dicis-Pentaprenyl diphosphate + Isopentenyl diphosphate <-> H(+) + ditrans,tricis-Hexaprenyl diphosphate + diphosphate(3-)  (intracellular)
   Genes: MetaCyc_BPP1531_MONOMER

443. RXN-8995
   ditrans,tricis-Hexaprenyl diphosphate + Isopentenyl diphosphate <-> H(+) + ditrans,tetracis-Heptaprenyl diphosphate + diphosphate(3-)  (intracellular)
   Genes: MetaCyc_BPP1531_MONOMER

444. MNXR20784_i, EC 6.3.4.5
   H(+) + canavaninosuccinate + diphosphate(3-) + AMP <-> O-ureidohomoserine + ATP + L-aspartate(1-)  (intracellular)
   Genes: MetaCyc_BPP2541_MONOMER

445. MNXR23556_i, EC 2.1.3.-
   carbamoyl phosphate(2-) + L-canaline <-> O-ureidohomoserine + phosphate  (intracellular)
   Genes: MetaCyc_BPP2542_MONOMER

446. Farnesyl diphosphate:Isopentenyl diphosphate farnesyl cistransferase, EC 2.5.1.-
   Farnesyl diphosphate + Isopentenyl diphosphate <-> diphosphate(3-) + trans,trans,cis-Geranylgeranyl diphosphate  (intracellular)
   Genes: MetaCyc_BPP1531_MONOMER
   KEGG R05555

447. MNXR63935_i, EC 2.5.1.75
   Dimethylallyl diphosphate + polynucleotide <-> diphosphate(3-) + a tRNA containing N6-dimethylallyladenosine  (intracellular)
   Genes: MetaCyc_BPP3624_MONOMER

448. MNXR22621_i
   cis-prenyl-tRNA <-> a tRNA containing N6-dimethylallyladenosine  (intracellular)

449. MNXR20434_i, EC 2.7.7.42
   ATP + a glutamine synthase <-> diphosphate(3-) + adenylyl-glutamine synthase  (intracellular)
   Genes: MetaCyc_BPP0298_MONOMER or MetaCyc_BPP1875_MONOMER

450. MNXR20176_i, EC 6.3.4.15
   a biotinylated [BCCP monomer] + diphosphate(3-) + AMP <-> a [biotin-carboxyl-carrier protein monomer] + ATP + biotin  (intracellular)
   Genes: MetaCyc_BPP0160_MONOMER

451. MNXR63936_i, EC 1.-.-.-
   thioredoxin + biotinate sulfoxide <-> thioredoxin disulfide + H2O + biotin  (intracellular)
   Genes: MetaCyc_BPP2148_MONOMER

452. O3-acetyl-L-serine:thiosulfate 2-amino-2-carboxyethyltransferase (reducing, L-cysteine-forming), EC 2.5.1.47, 2.5.1.49, 4.2.99.8
   H(+) + thioredoxin + trioxidosulfanidosulfate(1-) + O-acetyl-L-serine zwitterion <-> thioredoxin disulfide + acetate + L-cysteine zwitterion + HSO(3)(-)  (intracellular)
   Genes: BPP3120
   KEGG R04859

453. citrate oxaloacetate-lyase (forming acetate from the pro-S carboxymethyl group of citrate), EC 4.1.3.6
   citrate <-> acetate + oxaloacetate  (intracellular)
   Genes: BPP0350 or BPP0583 or BPP1572 or BPP3513 or BPP3643 or BPP3225 or MetaCyc_BPP3513_MONOMER or MetaCyc_BPP1572_MONOMER or MetaCyc_BPP3643_MONOMER
   KEGG R00362

454. MNXR61935_i, EC 3.1.1.6
   H2O + 13-sophorosyloxydocosanoate 6',6''-diacetate <-> H(+) + acetate + 13-[O(2')-β-D-glucopyranosyl-β-D-glucopyranosyloxy]docosanoate O(6'')-acetate  (intracellular)
   Genes: MetaCyc_BPP0425_MONOMER

455. MNXR61826_i
   2 H(+) + (3E)-2-oxohex-3-enedioate + HSO(3)(-) <-> H(+) + a sulfo-aldehyde intermediate + H2O  (intracellular)

456. MNXR64198_i
   thioredoxin <-> thioredoxin disulfide + 2 e(-)  (intracellular)

457. MNXR63596_i, EC 1.8.4.11
   thioredoxin + a protein-L-methionine-(S)-S-oxide <-> thioredoxin disulfide + H2O + L-methionine zwitterion  (intracellular)
   Genes: MetaCyc_BPP3349_MONOMER

458. RXN-8669
   L-methionine zwitterion + thioredoxin disulfide + H2O <-> L-methionine (S)-S-oxide zwitterion + thioredoxin  (intracellular)
   Genes: MetaCyc_BPP3349_MONOMER

459. 2'-Deoxyribonucleoside diphosphate:oxidized-thioredoxin 2'-oxidoreductase, EC 1.17.4.1
   thioredoxin + ribonucleoside diphosphate <-> thioredoxin disulfide + H2O + 2'-deoxyribonucleoside diphosphate  (intracellular)
   Genes: MetaCyc_BPP3903_MONOMER or MetaCyc_BPP3904_MONOMER
   KEGG R04294

460. RXN0-948
   lipoate + ATP + a non-lipoylated protein-lipoyl domain: <-> a lipoylated protein lipoyl-domain: + AMP + diphosphate(3-)  (intracellular)
   Genes: MetaCyc_BPP2921_MONOMER

461. L-phenylalanine,tetrahydrobiopterin:oxygen oxidoreductase(4-hydroxylating), EC 1.14.16.1
   5,6,7,8-tetrahydrobiopterin + dioxygen + L-phenylalanine <-> 4a-hydroxytetrahydrobiopterin + L-tyrosine zwitterion  (intracellular)
   KEGG R07211

462. R07465
   2-iminoacetate + C15815 + L-tyrosine zwitterion <-> 4-methyl-5-(2-phosphonatooxyethyl)thiazole(2-)  (intracellular)
   Genes: BPP3986
   KEGG R07465

463. R07464
   4-methyl-5-(2-phosphonatooxyethyl)thiazole(2-) <-> C15815 + 1-deoxy-D-xylulose 5-phosphate(2-) + L-tyrosine zwitterion  (intracellular)
   Genes: BPP3986
   KEGG R07464

464. MNXR19333_i, EC 1.13.12.16
   nitroethane + dioxygen <-> nitrite + acetaldehyde + MNXM9214_i  (intracellular)
   Genes: MetaCyc_BPP1043_MONOMER

465. MNXR63891_i, EC 4.1.2.5
   2-amino-3-hydroxybutanoic acid <-> glycine + acetaldehyde  (intracellular)
   Genes: MetaCyc_BPP3272_MONOMER

466. MNXR36124_i, EC 3.4.11.2
   S-alkyl-L-cysteine + glycine <-> a [Cys-Gly]-S-conjugate + H2O  (intracellular)
   Genes: MetaCyc_BPP2483_MONOMER

467. MNXR62049_i, EC 1.9.6.1
   nitrite + ferricytochrome <-> nitrate + ferrocytochrome  (intracellular)

468. MNXR22505_i, EC 4.3.2.1
   L-canavanine + fumarate(2-) <-> canavaninosuccinate  (intracellular)
   Genes: MetaCyc_BPP1433_MONOMER or MetaCyc_BPP3419_MONOMER

469. MNXR62024_i, EC 1.3.8.-
   H(+) + isobutyryl-CoA + FAD <-> H(+) + FADH2 + methylacrylyl-CoA  (intracellular)

470. MNXR62029_i, EC 4.2.1.17
   H2O + methylacrylyl-CoA <-> 3-hydroxy-2-methylpropanoyl-CoA(4-)  (intracellular)
   Genes: MetaCyc_BPP0909_MONOMER or MetaCyc_BPP0913_MONOMER or MetaCyc_BPP0935_MONOMER or MetaCyc_BPP2036_MONOMER or MetaCyc_BPP2105_MONOMER or MetaCyc_BPP4119_MONOMER or MetaCyc_BPP4144_MONOMER or MetaCyc_BPP2629_MONOMER or MetaCyc_BPP0606_MONOMER or MetaCyc_BPP0623_MONOMER or MetaCyc_BPP0657_MONOMER or MetaCyc_BPP0775_MONOMER or MetaCyc_BPP1679_MONOMER or MetaCyc_BPP3810_MONOMER or MetaCyc_BPP2013_MONOMER or MetaCyc_BPP4217_MONOMER or MetaCyc_BPP2343_MONOMER or MetaCyc_BPP2725_MONOMER or MetaCyc_BPP2727_MONOMER

471. 3-Hydroxy-2-methylpropanoyl-CoA hydrolase, EC 3.1.2.4
   H(+) + CoA + 3-hydroxy-2-isobutyrate <-> 3-hydroxy-2-methylpropanoyl-CoA(4-) + H2O  (intracellular)
   Genes: MetaCyc_BPP1553_MONOMER
   KEGG R03352

472. RXN0-902
   hypoxanthine + H2O <-> 2 H(+) + 9H-xanthine  (intracellular)
   Genes: MetaCyc_BPP0278_MONOMER

473. ISOVALERYL-COA-FAD-RXN
   H(+) + isovaleryl-CoA + FAD <-> 3-methylcrotonyl-CoA + FADH2  (intracellular)
   Genes: MetaCyc_BPP4359_MONOMER

474. MNXR20180_i, EC 1.3.8.1
   crotonoyl-CoA(4-) + a reduced electron-transfer flavoprotein <-> an oxidized electron-transfer flavoprotein + butanoyl-CoA  (intracellular)
   Genes: MetaCyc_BPP1552_MONOMER

475. MNXR63991_i, EC 2.3.1.-
   CoA + a poly-β-hydroxybutyrate <-> (R)-3-hydroxybutanoyl-CoA(4-) + a poly-β-hydroxybutyrate  (intracellular)
   Genes: MetaCyc_BPP3196_MONOMER

476. UMPKI-RXN
   ATP + UMP(2-) <-> H(+) + ADP + UDP  (intracellular)
   Genes: MetaCyc_BPP1529_MONOMER or MetaCyc_BPP3129_MONOMER

477. MNXR37391_i, EC 2.7.8.13
   ditrans,octacis-undecaprenyl phosphate + UDP-N-acetylmuramoyl-L-alanyl-γ-D-glutamyl-L-lysyl-D-alanine <-> N-acetylmuramoyl-L-alanyl-γ-D-glutamyl-L-lysyl- D-alanyl-diphosphoundecaprenol + UMP(2-)  (intracellular)
   Genes: MetaCyc_BPP3755_MONOMER

478. MNXR36198_i, EC 2.7.8.13
   UDP-N-acetylmuramoyl-L-alanyl-gamma-D-glutamyl-L-lysyl-D-alanyl-D-alanine(3-) + ditrans,octacis-undecaprenyl phosphate <-> undecaprenyldiphosphonato-N-acetylmuramoyl-L-alanyl-D-gamma-glutamyl-L-lysyl-D-alanyl-D-alanine + UMP(2-)  (intracellular)
   Genes: MetaCyc_BPP3755_MONOMER

479. Formyl-L-methionyl peptide amidohydrolase, EC 3.5.1.88
   H2O + formyl-L-methionyl peptide <-> H(+) + formate + methionyl peptide  (intracellular)
   Genes: MetaCyc_BPP3660_MONOMER
   KEGG R05635

480. glycinamide ribonucleotide transformylase, EC 2.1.2.-
   H(+) + N(2)-formyl-N(1)-(5-phospho-D-ribosyl)glycinamide(2-) + ADP + phosphate <-> ATP + formate + N(1)-(5-phospho-D-ribosyl)glycinamide(1-)  (intracellular)
   Genes: MetaCyc_BPP4027_MONOMER
   KEGG R06974

481. MNXR20332_i, EC 5.3.3.8
   a cis-3-enoyl-CoA <-> a trans-2-enoyl-CoA  (intracellular)
   Genes: MetaCyc_BPP3072_MONOMER or MetaCyc_BPP0457_MONOMER

482. methanol:hydrogen-peroxide oxidoreductase, EC 1.11.1.21, 1.11.1.6, 1.11.1.7
   2 H2O + formaldehyde <-> methanol + hydrogen peroxide  (intracellular)
   Genes: BPP4406
   KEGG R00602